SRR9219986.asm1 (Gibbons-Lab/2021_microbiome_course_data): Butanoate metabolism
Organism: an organism or community that the file does not name
14 reactions and 23 genes.
The model file names no subsystems; reactions are grouped by the subsystem or pathway that their identifiers have in BiGG, VMH, KEGG or MetaCyc, so a group may be only a fragment of its pathway.

1. Alcohol dehydrogenase (butanol) NADP depnedent, EC 1.1.1.-, 1.1.1.1, 1.1.1.188, 1.1.1.2, 1.1.1.21
   Butanol + NADP+ → Butanal + H+ + NADPH  (cytosol)
   Genes: k141_154_1

2. Butanol synthase, EC 1.1.1.-
   Butanal + H+ + NADH ⇌ 1-Butanol + NAD+  (cytosol)
   Genes: k141_127_12 or k141_151_1 or k141_154_1 or k141_161_33 or k141_175_25 or k141_55_136 or k141_59_66 or k141_77_11

3. Butanol synthase (NADPH), EC 1.1.1.-, 1.1.1.1, 1.1.1.188, 1.1.1.2, 1.1.1.21
   Butanal + H+ + NADPH → 1-Butanol + NADP+  (cytosol)
   Genes: k141_143_58 or k141_154_1

4. 3-HYDROXYBUTYRATE-DEHYDROGENASE-RXN, EC 1.1.1.30
   (R)-3-Hydroxybutanoate + NAD+ ⇌ Acetoacetate + H+ + NADH  (cytosol)
   Genes: k141_58_79

5. BNOCA
   Butanoyl-CoA + H+ + NADPH → Butanal + CoA + NADP+  (cytosol)
   Genes: k141_154_1

6. Butyryl-coA reductase (NADH), EC 1.2.1.10, 1.2.1.57, 1.2.1.87
   Butanoyl-CoA + H+ + NADH → Butanal + CoA + NAD+  (cytosol)
   Genes: k141_154_1

7. R R  butanediol dehydrogenase, EC 1.1.1.4
   R R 2 3 Butanediol + NAD+ ⇌ R Acetoin + H+ + NADH  (cytosol)
   Genes: k141_143_85 or k141_151_41 or k141_172_159 or k141_55_134

8. Acetoin dehydrogenase, EC 1.1.1.303
   R Acetoin + NAD+ → Diacetyl + H+ + NADH  (cytosol)
   Genes: k141_151_1 or k141_58_79

9. ACTD_1
   Diacetyl + NADH + H+ → R Acetoin + NAD+  (cytosol)
   Genes: k141_223_68

10. Acetoin dehydrogenase
   R Acetoin + NADP+ → Diacetyl + H+ + NADPH  (cytosol)
   Genes: k141_151_1 or k141_58_79

11. SAOR
   Diacetyl + NADH + H+ → S-acetoin + NAD+  (cytosol)
   Genes: k141_223_68

12. AAAN
   Acetaldehyde + Acetyl-CoA + H+ + NADH ⇌ S-acetoin + CoA + NAD+  (cytosol)
   Genes: k141_77_100

13. HCO3 equilibration reaction, EC 4.2.1.1
   CO2 + H2O ⇌ H+ + Bicarbonate  (cytosol)
   Genes: k141_105_23 or k141_119_241 or k141_68_37 (can also be spontaneous)

14. HMGL_2
   Hydroxymethylglutaryl CoA → Acetoacetate + Acetyl-CoA  (cytosol)
   Genes: k141_119_152 or k141_23_17 or k141_57_45 or k141_82_23